Drug metabolism in Streptococcus pneumoniae GA47388
Subsystem of AGORA2 Streptococcus pneumoniae GA47388, a genome-scale metabolic model of Streptococcus pneumoniae GA47388, version 2.01. It holds 5 reactions and 3 genes.

reaction | equation | compartment | EC | gene rule | PMID
CAP_NR: Chloramphenicol Microbiota nitroreduction | Chloramphenicol + proton + Nicotinamide adenine dinucleotide phosphate - reduced ⇌ Water + Nicotinamide adenine dinucleotide phosphate + Nitrosochloramphenicol | cytosol | - | 760837.3.575.peg | -
CZP_NR: Clonazepam Microbiota nitroreduction | Clonazepam + 3 proton + 3 Nicotinamide adenine dinucleotide phosphate - reduced ⇌ 7-Aminoclonazepam + 2 Water + 3 Nicotinamide adenine dinucleotide phosphate | cytosol | - | 760837.3.575.peg | -
DFDCYTDD: Cytidine Deaminase (Gemcitabine) | Gemcitabine + Water + proton → 2,2-Difluorodeoxyuridine + Ammonium | cytosol | - | 760837.3.904.peg | -
GALASE_LACTLe: B-Galactosidase (Lactulose), Extracellular | Water + Lactulose → D-Fructose + D-Galactose | extracellular space | - | 760837.3.601_8.peg | -
NZP_NR: Nitrazepam Microbiota nitroreduction | 3 proton + 3 Nicotinamide adenine dinucleotide phosphate - reduced + Nitrazepam, Benzalin, Neozepam ⇌ 7-Amino Nitrozepam + 2 Water + 3 Nicotinamide adenine dinucleotide phosphate | cytosol | - | 760837.3.575.peg | -